Pentose and glucuronate interconversions in Filifactor alocis (strain ATCC 35896 / D40 B5)
Subsystem of Path2Models BMID000000140685, a genome-scale metabolic model of Filifactor alocis (strain ATCC 35896 / D40 B5). It holds 1 reaction and 2 genes.
The model assigns no subsystems; reactions are grouped by the KEGG pathway of their KEGG reaction, so a group may be only a fragment of its pathway. Arrows are two-way because the pipeline did not curate directions.

reaction | equation | compartment | EC | gene rule | PMID
MNXR4653_i: D-Ribulose-5-phosphate 3-epimerase | D-xylulose 5-phosphate(2-) <-> D-ribulose 5-phosphate(2-) | intracellular | 5.1.3.1 | rpe or MetaCyc_GHHW_191_MONOMER | -